Phenylalanine metabolism in Acinetobacter baumannii strain 470.2674
Subsystem of iCN718 strain model 470.2674, a genome-scale metabolic model of Acinetobacter baumannii strain 470.2674. It holds 11 reactions and 27 genes.

- 2-Oxoglutarate + L-Phenylalanine <=> L-Glutamate + Phenylpyruvate in the cytosol. Phenylalanine transaminase (EC 2.6.1.1, 2.6.1.5, 2.6.1.57), encoded by ABAYE0951 or ABAYE3130 or ABAYE3795.
- O2 + Phenylpyruvate => 2-Hydroxyphenylacetate + CO2 in the cytosol. Phenylpyruvate:oxygen oxidoreductase (hydroxylating,decarboxylating) (EC 1.13.11.27), encoded by ABAYE0064.
- 2-Hydroxyphenylacetate <=> 3-4-Dihydroxyphenylacetate in the cytosol. FLAVO3, encoded by ABAYE0129 or ABAYE0435 or ABAYE2606 or ABAYE2614.
- N-Benzoylglycine + H2O <=> Benzoate + Glycine in the cytosol. N-Benzoylglycine amidohydrolase (EC 3.5.1.32), encoded by ABAYE3086.
- CoA + Phenylacetylglycine <=> Glycine + Phenylacetyl-CoA in the cytosol. GCN5, encoded by ABAYE0497 or ABAYE0625 or ABAYE1513 or ABAYE1675 or ABAYE1715 or ABAYE2153 or ABAYE2367 or ABAYE2457 or ABAYE2483 or ABAYE3572 or ABAYE3588 or ABAYE3697.
- ATP C10H12N5O13P3 + CoA + Phenylacetic acid <=> AMP C10H12N5O7P + Phenylacetyl-CoA + Diphosphate in the cytosol. Phenylacetate-CoA ligase (EC 6.2.1.30), encoded by ABAYE2366.
- L-Phenylalanine <=> 2 Phenylacetamide C8H9NO in the cytosol. AOP, encoded by ABAYE0619.
- H2O + 2 Phenylacetamide C8H9NO <=> Ammonium + Phenylacetic acid in the cytosol. Amidase (EC 3.5.1.11, 3.5.1.4), encoded by ABAYE1700 or ABAYE2422.
- H2O + NAD+ + Phenylacetaldehyde <=> 2 H+ + NADH + Phenylacetic acid in the cytosol. Aldehyde dehydrogenase (phenylacetaldehyde, NAD) (EC 1.2.1.39, 1.2.1.5), encoded by ABAYE1712.
- O2 + Phenethylamine <=> Hydrogen peroxide + Ammonium + Phenylacetaldehyde in the cytosol. CAOPTT, encoded by tynA.
- FAD + H2O + D-phenylalanine => FADH2 + Ammonium + Phenylpyruvate in the cytosol. D Amino acid dehydrogenase  phe D, no gene assigned.